Nucleotide metabolism - Dolichospermum sp. UHCC 0315A
KEGG pathway dou01232
Organism: Dolichospermum sp. UHCC 0315A (Prokaryotes > Bacteria > Cyanobacteriota > Dolichospermum)
Genes are placed on KEGG's reference pathway by orthology. The organism may not use every step.
Class: Pathway map

Guanine ribonucleotide biosynthesis, IMP => GDP,GTP (module M00050, complete in this genome)
1. IMP => Xanthosine 5'-phosphate. IMP + NAD+ + H2O <=> Xanthosine 5'-phosphate + NADH + H+ (R01130, EC 1.1.1.205). Catalysed by IMP dehydrogenase: BMF77_00748.
2. Xanthosine 5'-phosphate => GMP. ATP + Xanthosine 5'-phosphate + Ammonia <=> AMP + Diphosphate + GMP (R01230, EC 6.3.5.2). Catalysed by GMP synthase (glutamine-hydrolysing): guaA (BMF77_03881). Alternatively: ATP + Xanthosine 5'-phosphate + L-Glutamine + H2O <=> AMP + Diphosphate + GMP + L-Glutamate (R01231, EC 6.3.5.2). Catalysed by GMP synthase (glutamine-hydrolysing): guaA.
3. GMP <=> GDP. ATP + GMP <=> ADP + GDP (R00332, EC 2.7.4.8). Catalysed by guanylate kinase: gmk (BMF77_03536).
4. GDP <=> GTP. ATP + GDP <=> ADP + GTP (R00330, EC 2.7.4.6). Catalysed by nucleoside-diphosphate kinase: ndk (BMF77_00247).

Pyrimidine ribonucleotide biosynthesis, UMP => UDP/UTP,CDP/CTP (module M00052, complete in this genome)
1. UMP <=> UDP. ATP + UMP <=> ADP + UDP (R00158, EC 2.7.4.22). Catalysed by uridylate kinase: pyrH (BMF77_01901).
2. UDP <=> UTP. ATP + UDP <=> ADP + UTP (R00156, EC 2.7.4.6). Catalysed by nucleoside-diphosphate kinase: ndk.
3. UTP => CTP. ATP + UTP + Ammonia <=> ADP + Orthophosphate + CTP (R00571, EC 6.3.4.2). Catalysed by CTP synthase: pyrG (BMF77_03016). Alternatively: ATP + UTP + L-Glutamine + H2O <=> ADP + Orthophosphate + CTP + L-Glutamate (R00573, EC 6.3.4.2). Catalysed by CTP synthase: pyrG.
4. CTP <=> CDP. ATP + CDP <=> ADP + CTP (R00570, EC 2.7.4.6). Catalysed by nucleoside-diphosphate kinase: ndk.

Adenine ribonucleotide biosynthesis, IMP => ADP,ATP (module M00049, complete in this genome)
1. IMP => N6-(1,2-Dicarboxyethyl)-AMP. GTP + IMP + L-Aspartate <=> GDP + Orthophosphate + N6-(1,2-Dicarboxyethyl)-AMP (R01135, EC 6.3.4.4). Catalysed by adenylosuccinate synthase: purA (BMF77_03372).
2. N6-(1,2-Dicarboxyethyl)-AMP => AMP. N6-(1,2-Dicarboxyethyl)-AMP <=> Fumarate + AMP (R01083, EC 4.3.2.2). Catalysed by adenylosuccinate lyase: purB (BMF77_02100).
3. AMP <=> ADP. ATP + AMP <=> 2 ADP (R00127, EC 2.7.4.3). Catalysed by adenylate kinase: adk_1 (BMF77_01590), adk_2 (BMF77_01862), adk_3 (BMF77_02227).
4. ADP <=> ATP. ATP + NDP <=> ADP + Nucleoside triphosphate (R00331, EC 2.7.4.6). Catalysed by nucleoside-diphosphate kinase: ndk.

Pyrimidine deoxyribonucleotide biosynthesis, UDP => dTTP (module M00938, partly present)
1. UDP <=> dUDP. Reaction R02018. No gene is listed for this step.
2. dUDP <=> dUTP. ATP + dUDP <=> ADP + dUTP (R02331, EC 2.7.4.6). Catalysed by nucleoside-diphosphate kinase: ndk.
3. dUTP => dUMP. dUTP + H2O <=> dUMP + Diphosphate (R02100, EC 3.6.1.23). Catalysed by dUTP diphosphatase: dut (BMF77_01858).
4. dUMP => dTMP. dUMP + 5,10-Methylenetetrahydrofolate <=> Dihydrofolate + dTMP (R02101, EC 2.1.1.45). Catalysed by thymidylate synthase: thyA (BMF77_01856).
5. dTMP => dTDP. ATP + dTMP <=> ADP + dTDP (R02094, EC 2.7.4.9). Catalysed by dTMP kinase: tmk (BMF77_01411).
6. dTDP <=> dTTP. ATP + dTDP <=> ADP + dTTP (R02093, EC 2.7.4.6). Catalysed by nucleoside-diphosphate kinase: ndk.

Deoxyribonucleotide biosynthesis, ADP/GDP/CDP/UDP => dATP/dGTP/dCTP/dUTP (module M00053, partly present)
1. ADP => dADP. Reaction R02017. No gene is listed for this step.
2. dADP <=> dATP. ATP + dADP <=> ADP + dATP (R01137, EC 2.7.4.6). Catalysed by nucleoside-diphosphate kinase: ndk.
3. New starting compound: GDP => dGDP. Reaction R02019. No gene is listed for this step.
4. dGDP <=> dGTP. ATP + dGDP <=> ADP + dGTP (R01857, EC 2.7.4.6). Catalysed by nucleoside-diphosphate kinase: ndk.
5. New starting compound: CDP => dCDP. Reaction R02024. No gene is listed for this step.
6. dCDP <=> dCTP. ATP + dCDP <=> ADP + dCTP (R02326, EC 2.7.4.6). Catalysed by nucleoside-diphosphate kinase: ndk.
7. New starting compound: UDP <=> dUDP. Reaction R02018. No gene is listed for this step.
8. dUDP <=> dUTP. Reaction R02331 (ndk), as in step 2 of module M00938.

Adenine ribonucleotide degradation, AMP => Urate (module M00958, partly present)
1. AMP => IMP. Reaction R00181. No gene is listed for this step.
2. IMP => Inosine. IMP + H2O <=> Inosine + Orthophosphate (R01126, EC 3.1.3.5). Catalysed by 5'/3'-nucleotidase: surE (BMF77_00064).
3. From the substrate of step 1: AMP => Adenosine. AMP + H2O <=> Adenosine + Orthophosphate (R00183, EC 3.1.3.5). Catalysed by 5'/3'-nucleotidase: surE.
4. Adenosine => Inosine. Adenosine + H2O <=> Inosine + Ammonia (R01560, EC 3.5.4.4). Catalysed by adenosine deaminase: BMF77_00352; purine-nucleoside/S-methyl-5'-thioadenosine phosphorylase / adenosine deaminase: BMF77_03875.
5. Inosine <=> Hypoxanthine. Inosine + Orthophosphate <=> Hypoxanthine + alpha-D-Ribose 1-phosphate (R01863, EC 2.4.2.1). Catalysed by purine-nucleoside/S-methyl-5'-thioadenosine phosphorylase / adenosine deaminase: BMF77_03875.
6. Hypoxanthine => Xanthine. Reaction R01768 or R01769. No gene is listed for this step.
7. Xanthine => Urate. Reaction R02103 or R02107. No gene is listed for this step.

Guanine ribonucleotide degradation, GMP => Urate (module M00959, partly present)
1. GMP => Guanosine. GMP + H2O <=> Guanosine + Orthophosphate (R01227, EC 3.1.3.5). Catalysed by 5'/3'-nucleotidase: surE.
2. Guanosine <=> Guanine. Guanosine + Orthophosphate <=> Guanine + alpha-D-Ribose 1-phosphate (R02147, EC 2.4.2.1). Catalysed by purine-nucleoside/S-methyl-5'-thioadenosine phosphorylase / adenosine deaminase: BMF77_03875.
3. Guanine => Xanthine. Reaction R01676. No gene is listed for this step.
4. Xanthine => Urate. Reaction R02103 or R02107. No gene is listed for this step.

Further reactions
  Adenine <=> AMP. AMP + Diphosphate <=> Adenine + 5-Phospho-alpha-D-ribose 1-diphosphate (R00190, EC 2.4.2.7). Catalysed by adenine phosphoribosyltransferase: apt (BMF77_02671).
  Adenine => Hypoxanthine. Adenine + H2O <=> Hypoxanthine + Ammonia (R01244, EC 3.5.4.2). Catalysed by adenine deaminase: adeC (BMF77_04803), BMF77_pc00011.
  dGMP => Deoxyguanosine. dGMP + H2O <=> Deoxyguanosine + Orthophosphate (R01968, EC 3.1.3.5). Catalysed by 5'/3'-nucleotidase: surE.
  dGMP <=> dGDP. ATP + dGMP <=> ADP + dGDP (R02090, EC 2.7.4.8). Catalysed by guanylate kinase: gmk.
  Cytosine => Uracil. Cytosine + H2O <=> Uracil + Ammonia (R00974, EC 3.5.4.1). Catalysed by cytosine/creatinine deaminase: tadA_1 (BMF77_00002).
  Uracil => UMP. UMP + Diphosphate <=> Uracil + 5-Phospho-alpha-D-ribose 1-diphosphate (R00966, EC 2.4.2.9). Catalysed by uracil phosphoribosyltransferase: upp (BMF77_04248); pyrimidine operon attenuation protein / uracil phosphoribosyltransferase: pyrR (BMF77_01368).
  UMP => Uridine. UMP + H2O <=> Uridine + Orthophosphate (R00963, EC 3.1.3.5). Catalysed by 5'/3'-nucleotidase: surE.
  CMP => Cytidine. CMP + H2O <=> Cytidine + Orthophosphate (R00511, EC 3.1.3.5). Catalysed by 5'/3'-nucleotidase: surE.
  CMP <=> CDP. ATP + CMP <=> ADP + CDP (R00512, EC 2.7.4.25). Catalysed by pantoate ligase / CMP/dCMP kinase: panC (BMF77_01126).
  dUMP => dUDP. ATP + dUMP <=> ADP + dUDP (R02098, EC 2.7.4.9). Catalysed by dTMP kinase: tmk.
  dUMP => Deoxyuridine. dUMP + H2O <=> Deoxyuridine + Orthophosphate (R02102, EC 3.1.3.5). Catalysed by 5'/3'-nucleotidase: surE.
  dCMP => Deoxycytidine. dCMP + H2O <=> Deoxycytidine + Orthophosphate (R01664, EC 3.1.3.5). Catalysed by 5'/3'-nucleotidase: surE.
  dCMP <=> dCDP. ATP + dCMP <=> ADP + dCDP (R01665, EC 2.7.4.25). Catalysed by pantoate ligase / CMP/dCMP kinase: panC.
  dTMP => Thymidine. dTMP + H2O <=> Thymidine + Orthophosphate (R01569, EC 3.1.3.5). Catalysed by 5'/3'-nucleotidase: surE.
  dTTP => dTMP. dTTP + H2O <=> dTMP + Diphosphate (R11323, EC 3.6.1.-). Catalysed by nucleoside triphosphate pyrophosphatase: BMF77_00757.
  Adenosine <=> Adenine. Adenosine + Orthophosphate <=> Adenine + alpha-D-Ribose 1-phosphate (R01561, EC 2.4.2.1). Catalysed by purine-nucleoside/S-methyl-5'-thioadenosine phosphorylase / adenosine deaminase: BMF77_03875.
  Xanthosine 5'-phosphate => Xanthosine. Xanthosine 5'-phosphate + H2O <=> Xanthosine + Orthophosphate (R02719, EC 3.1.3.5). Catalysed by 5'/3'-nucleotidase: surE.
  ATP => dATP. dATP + Thioredoxin disulfide + H2O <=> ATP + Thioredoxin (R02014, EC 1.17.4.2). Catalysed by ribonucleotide reductase, class II: rtpR_2 (BMF77_03053).
  GTP => dGTP. dGTP + Thioredoxin disulfide + H2O <=> GTP + Thioredoxin (R02020, EC 1.17.4.2). Catalysed by ribonucleotide reductase, class II: rtpR_2.
  UTP => UMP. UTP + H2O <=> UMP + Diphosphate (R00662, EC 3.6.1.-). Catalysed by nucleoside triphosphate pyrophosphatase: BMF77_00757.
  UTP => dUTP. dUTP + Thioredoxin disulfide + H2O <=> UTP + Thioredoxin (R02023, EC 1.17.4.2). Catalysed by ribonucleotide reductase, class II: rtpR_2.
  CTP => CMP. CTP + H2O <=> CMP + Diphosphate (R00515, EC 3.6.1.-). Catalysed by nucleoside triphosphate pyrophosphatase: BMF77_00757.
  CTP => dCTP. dCTP + Thioredoxin disulfide + H2O <=> CTP + Thioredoxin (R02022, EC 1.17.4.2). Catalysed by ribonucleotide reductase, class II: rtpR_2.
  XTP => Xanthosine 5'-phosphate. XTP + H2O <=> Xanthosine 5'-phosphate + Diphosphate (R02720, EC 3.6.1.66). Catalysed by XTP/dITP diphosphohydrolase: BMF77_01025.
  dIDP <=> dITP. ATP + dIDP <=> ADP + dITP (R03530, EC 2.7.4.6). Catalysed by nucleoside-diphosphate kinase: ndk.
  dITP => 2'-Deoxyinosine 5'-phosphate. dITP + H2O <=> 2'-Deoxyinosine 5'-phosphate + Diphosphate (R03531, EC 3.6.1.66). Catalysed by XTP/dITP diphosphohydrolase: BMF77_01025.
  2'-Deoxyinosine 5'-phosphate => Deoxyinosine. 2'-Deoxyinosine 5'-phosphate + H2O <=> Deoxyinosine + Orthophosphate (R12958, EC 3.1.3.5). Catalysed by 5'/3'-nucleotidase: surE.
  IDP <=> ITP. ATP + IDP <=> ADP + ITP (R00722, EC 2.7.4.6). Catalysed by nucleoside-diphosphate kinase: ndk.
  dAMP <=> dADP. ATP + dAMP <=> ADP + dADP (R01547, EC 2.7.4.3). Catalysed by adenylate kinase: adk_1, adk_2, adk_3.
  dAMP => Deoxyadenosine. dAMP + H2O <=> Deoxyadenosine + Orthophosphate (R02088, EC 3.1.3.5). Catalysed by 5'/3'-nucleotidase: surE.
  Deoxyadenosine => Deoxyinosine. Deoxyadenosine + H2O <=> Deoxyinosine + Ammonia (R02556, EC 3.5.4.4). Catalysed by adenosine deaminase: BMF77_00352.

Modules complete in this genome
  Adenine ribonucleotide biosynthesis, IMP => ADP,ATP (M00049)
  Guanine ribonucleotide biosynthesis, IMP => GDP,GTP (M00050)
  Pyrimidine ribonucleotide biosynthesis, UMP => UDP/UTP,CDP/CTP (M00052)
